KBase model GCF_000215085.1: Folate biosynthesis
Organism: Desulforamulus ruminis DSM 2154
13 reactions and 7 genes.
The model file names no subsystems; reactions are grouped by the subsystem or pathway that their identifiers have in BiGG, VMH, KEGG or MetaCyc, so a group may be only a fragment of its pathway.

- L-Glutamine + Chorismate <=> L-Glutamate + ADC in the cytosol. chorismate:L-glutamine aminotransferase (EC 2.6.1.85), encoded by DESRU_RS06930.
- ATP + L-Glutamate + Dihydropteroate => ADP + Phosphate + H+ + Dihydrofolate in the cytosol. 7,8-dihydropteroate:L-glutamate ligase (ADP-forming) (EC 6.3.2.12, 6.3.2.17), encoded by DESRU_RS05175.
- ATP + L-Glutamate + Tetrahydrofolate => ADP + Phosphate + H+ + THF-L-glutamate in the cytosol. Tetrahydrofolate:L-glutamate gamma-ligase (ADP-forming) (EC 6.3.2.17), encoded by DESRU_RS05175.
- ADC => Pyruvate + H+ + ABEE in the cytosol. 4-amino-4-deoxychorismate pyruvate-lyase (EC 4.1.3.38), no gene assigned.
- ABEE + 2-Amino-4-hydroxy-6-hydroxymethyl-7-8-dihydropteridinediphosphate => PPi + H+ + Dihydropteroate in the cytosol. 2-amino-4-hydroxy-6-hydroxymethyl-7,8-dihydropteridine-diphosphate:4-aminobenzoate 2-amino-4-hydroxydihydropteridine-6-methenyltransferase (EC 2.5.1.15), encoded by DESRU_RS01185.
- ABEE + 6-hydroxymethyl dihydropterin <=> H2O + Dihydropteroate in the cytosol. 2-amino-4-hydroxy-6-hydroxymethyl-7,8-dihydropteridine:4-aminobenzoate 2-amino-4-hydroxydihydropteridine-6-methenyltransferase (EC 2.5.1.15), encoded by DESRU_RS01185.
- H2O + GTP => Formamidopyrimidine nucleoside triphosphate in the cytosol. GTP 8,9-hydrolase (EC 3.5.4.16), encoded by DESRU_RS11215.
- H2O + Formamidopyrimidine nucleoside triphosphate <=> Formate + H+ + 2,5-Diaminopyrimidine nucleoside triphosphate in the cytosol. formamidopyrimidine nucleoside triphosphate amidohydrolase (EC 3.5.4.16), encoded by DESRU_RS11215.
- 2,5-Diaminopyrimidine nucleoside triphosphate <=> 2,5-Diamino-6-(5'-triphosphoryl-3',4'-trihydroxy-2'-oxopentyl)- amino-4-oxopyrimidine in the cytosol. 2,5-Diaminopyrimidine nucleoside triphosphate mutase (EC 3.5.4.16), encoded by DESRU_RS11215.
- 2,5-Diamino-6-(5'-triphosphoryl-3',4'-trihydroxy-2'-oxopentyl)- amino-4-oxopyrimidine => H2O + 7,8-Dihydroneopterin 3'-triphosphate in the cytosol. 2-Amino-4-hydroxy-6-(erythro-1,2,3-trihydroxypropyl) dihydropteridine triphosphate hydrolase (EC 3.5.4.16), encoded by DESRU_RS11215.
- 3 H2O + 7,8-Dihydroneopterin 3'-triphosphate => 3 Phosphate + 3 H+ + Dihydroneopterin in the cytosol. 2-Amino-4-hydroxy-6-(erythro-1,2,3-trihydroxypropyl) dihydropteridine triphosphate phosphohydrolase (alkaline optimum) (EC 3.1.3.1), encoded by DESRU_RS02210.
- Dihydroneopterin <=> Glycolaldehyde + 6-hydroxymethyl dihydropterin in the cytosol. 2-amino-4-hydroxy-6-(D-erythro-1,2,3-trihydroxypropyl)-7,8-dihydropteridine glycolaldehyde-lyase (EC 4.1.2.25), encoded by DESRU_RS01190.
- ATP + 6-hydroxymethyl dihydropterin <=> AMP + H+ + 2-Amino-4-hydroxy-6-hydroxymethyl-7-8-dihydropteridinediphosphate in the cytosol. ATP:2-amino-4-hydroxy-6-hydroxymethyl-7,8-dihydropteridine 6'-pyrophosphotransferase (EC 2.7.6.3), encoded by DESRU_RS01195.